Flavin Biosynthesis (SMP0473585)

Organism: Escherichia coli APEC O1
Category: Metabolite Pathway / Metabolic
Propagated by homology from SMP0001985

Summary:
The process of flavin biosynthesis starts with GTP being metabolized by interacting with 3 molecules of water through a GTP cyclohydrolase resulting in a release of formic acid, a pyrophosphate, two hydrog ions and 2,5-diamino-6-(5-phospho-D-ribosylamino)pyrimidin-4(3H)-one or 2,5-Diamino-6-hydroxy-4-(5-phosphoribosylamino)pyrimidine. Either of these compounds interacts with a water molecule and a hydrogen ion through a fused diaminohydroxyphosphoribosylaminopyrimidine deaminase / 5-amino-6-(5-phosphoribosylamino)uracil reductase resulting in an ammonium and 5-amino-6-(5-phospho-D-ribosylamino)uracil. This compound then interacts with a hydrogen ion through a NADPH dependent fused diaminohydroxyphosphoribosylaminopyrimidine deaminase / 5-amino-6-(5-phosphoribosylamino)uracil reductase resulting in the release of a NADP and a 5-amino-6-(5-phospho-D-ribitylamino)uracil. This compound then interacts with a water molecule through a 5-amino-6-(5-phospho-D-ribitylamino)uracil phosphatase resulting in a release of a phosphate, and a 5-amino-6-(D-ribitylamino)uracil. D-ribulose 5-phosphate interacts with a3,4-dihydroxy-2-butanone 4-phosphate synthase resulting in the release of formic acid, a hydrogen ion and 1-deoxy-L-glycero-tetrulose 4-phosphate. A 5-amino-6-(D-ribitylamino)uracil and 1-deoxy-L-glycero-tetrulose 4-phosphate interact through a 6,7-dimethyl-8-ribityllumazine synthase resulting in the release of 2 water molecules, a phosphate, a hydrogen ion and a 6,7-dimethyl-8-(1-D-ribityl)lumazine. The latter compound then interacts with a hydrogen ion through a riboflavin synthase resulting in the release of a riboflavin and a 5-amino-6-(d-ribitylamino)uracil. The riboflavin is then phosphorylated through an ATP dependent riboflavin kinase resulting in the release of a ADP, a hydrogen ion and a FLAVIN MONONUCLEOTIDE. The flavin mononucleotide interad with a hydrogen ion and an ATP through the riboflavin kinase resulting in the release of a pyrophosphate and Flavin Adenine dinucleotide. This compound is then exported into the periplasm through a FMN/FAD exporter.

References:
PMID 1665332, PMID 8304099, PMID 9278503, PMID 1406588, PMID 16738553, PMID 2254268, PMID 1379743, PMID 9022701, PMID 9023191, PMID 9097039, PMID 12927541, PMID 2985604, PMID 1630901